A KEGG organism pathway
Organism: Chlamydia trachomatis G/SotonG1 (Prokaryotes > Bacteria > Chlamydiota > Chlamydia)
Genes are placed on KEGG's reference pathway by orthology. The organism may not use every step.

Reaction sequence 1:
1) ADP => dADP. dADP + Thioredoxin disulfide + H2O <=> Thioredoxin + ADP (R02017, EC 1.17.4.1). Catalysed by ribonucleoside-diphosphate reductase alpha chain: SOTONG1_00884; ribonucleoside-diphosphate reductase beta chain: SOTONG1_00885.
2) dADP <=> dATP. ATP + dADP <=> ADP + dATP (R01137, EC 2.7.4.6). Catalysed by nucleoside-diphosphate kinase: SOTONG1_00531.
3) New starting compound: GDP => dGDP. dGDP + Thioredoxin disulfide + H2O <=> GDP + Thioredoxin (R02019, EC 1.17.4.1). Catalysed by ribonucleoside-diphosphate reductase alpha chain: SOTONG1_00884; ribonucleoside-diphosphate reductase beta chain: SOTONG1_00885.
4) dGDP <=> dGTP. ATP + dGDP <=> ADP + dGTP (R01857, EC 2.7.4.6). Catalysed by nucleoside-diphosphate kinase: SOTONG1_00531.
5) New starting compound: CDP => dCDP. dCDP + Thioredoxin disulfide + H2O <=> Thioredoxin + CDP (R02024, EC 1.17.4.1). Catalysed by ribonucleoside-diphosphate reductase alpha chain: SOTONG1_00884; ribonucleoside-diphosphate reductase beta chain: SOTONG1_00885.
6) dCDP <=> dCTP. ATP + dCDP <=> ADP + dCTP (R02326, EC 2.7.4.6). Catalysed by nucleoside-diphosphate kinase: SOTONG1_00531.
7) New starting compound: UDP <=> dUDP. dUDP + Thioredoxin disulfide + H2O <=> Thioredoxin + UDP (R02018, EC 1.17.4.1). Catalysed by ribonucleoside-diphosphate reductase alpha chain: SOTONG1_00884; ribonucleoside-diphosphate reductase beta chain: SOTONG1_00885.
8) dUDP <=> dUTP. ATP + dUDP <=> ADP + dUTP (R02331, EC 2.7.4.6). Catalysed by nucleoside-diphosphate kinase: SOTONG1_00531.

Reaction sequence 2:
1) UMP <=> UDP. ATP + UMP <=> ADP + UDP (R00158, EC 2.7.4.22). Catalysed by uridylate kinase: SOTONG1_00721.
2) UDP <=> UTP. ATP + UDP <=> ADP + UTP (R00156, EC 2.7.4.6). Catalysed by nucleoside-diphosphate kinase: SOTONG1_00531.
3) UTP => CTP. ATP + UTP + Ammonia <=> ADP + Orthophosphate + CTP (R00571, EC 6.3.4.2). Catalysed by CTP synthase: SOTONG1_00188. Alternatively: ATP + UTP + L-Glutamine + H2O <=> ADP + Orthophosphate + CTP + L-Glutamate (R00573, EC 6.3.4.2). Catalysed by CTP synthase: SOTONG1_00188.
4) CTP <=> CDP. ATP + CDP <=> ADP + CTP (R00570, EC 2.7.4.6). Catalysed by nucleoside-diphosphate kinase: SOTONG1_00531.

Reaction sequence 3 (genes listed for only part of it):
1) UDP <=> dUDP. Reaction R02018 (SOTONG1_00884, SOTONG1_00885), as in step 7 of reaction sequence 1.
2) dUDP <=> dUTP. Reaction R02331 (SOTONG1_00531), as in step 8 of reaction sequence 1.
3) dUTP => dUMP. dUTP + H2O <=> dUMP + Diphosphate (R02100, EC 3.6.1.23). Catalysed by dUTP diphosphatase: SOTONG1_00301.
4) dUMP => dTMP. Reaction R02101 or R06613. No gene is listed for this step.
5) dTMP => dTDP. ATP + dTMP <=> ADP + dTDP (R02094, EC 2.7.4.9). Catalysed by dTMP kinase: SOTONG1_00193.
6) dTDP <=> dTTP. ATP + dTDP <=> ADP + dTTP (R02093, EC 2.7.4.6). Catalysed by nucleoside-diphosphate kinase: SOTONG1_00531.

Reaction sequence 4 (genes listed for only part of it):
1) AMP => IMP. Reaction R00181. No gene is listed for this step.
2) IMP => Inosine. IMP + H2O <=> Inosine + Orthophosphate (R01126, EC 3.1.3.5). Catalysed by 5'/3'-nucleotidase: SOTONG1_00225.
3) From the substrate of step 1: AMP => Adenosine. AMP + H2O <=> Adenosine + Orthophosphate (R00183, EC 3.1.3.5). Catalysed by 5'/3'-nucleotidase: SOTONG1_00225.
4) Adenosine => Inosine. Adenosine + H2O <=> Inosine + Ammonia (R01560, EC 3.5.4.4). Catalysed by purine-nucleoside/S-methyl-5'-thioadenosine phosphorylase / adenosine deaminase: SOTONG1_00058.
5) Inosine <=> Hypoxanthine. Inosine + Orthophosphate <=> Hypoxanthine + alpha-D-Ribose 1-phosphate (R01863, EC 2.4.2.1). Catalysed by purine-nucleoside/S-methyl-5'-thioadenosine phosphorylase / adenosine deaminase: SOTONG1_00058.
6) Hypoxanthine => Xanthine. Reaction R01768 or R01769. No gene is listed for this step.
7) Xanthine => Urate. Reaction R02103 or R02107. No gene is listed for this step.

Reaction sequence 5 (genes listed for only part of it):
1) IMP => N6-(1,2-Dicarboxyethyl)-AMP. Reaction R01135. No gene is listed for this step.
2) N6-(1,2-Dicarboxyethyl)-AMP => AMP. Reaction R01083. No gene is listed for this step.
3) AMP <=> ADP. ATP + AMP <=> 2 ADP (R00127, EC 2.7.4.3). Catalysed by adenylate kinase: SOTONG1_00129.
4) ADP <=> ATP. ATP + NDP <=> ADP + Nucleoside triphosphate (R00331, EC 2.7.4.6). Catalysed by nucleoside-diphosphate kinase: SOTONG1_00531.

Reaction sequence 6 (genes listed for only part of it):
1) IMP => Xanthosine 5'-phosphate. Reaction R01130. No gene is listed for this step.
2) Xanthosine 5'-phosphate => GMP. Reaction R01230 or R01231. No gene is listed for this step.
3) GMP <=> GDP. ATP + GMP <=> ADP + GDP (R00332, EC 2.7.4.8). Catalysed by guanylate kinase: SOTONG1_00032.
4) GDP <=> GTP. ATP + GDP <=> ADP + GTP (R00330, EC 2.7.4.6). Catalysed by nucleoside-diphosphate kinase: SOTONG1_00531.

Reaction sequence 7 (genes listed for only part of it):
1) GMP => Guanosine. GMP + H2O <=> Guanosine + Orthophosphate (R01227, EC 3.1.3.5). Catalysed by 5'/3'-nucleotidase: SOTONG1_00225.
2) Guanosine <=> Guanine. Guanosine + Orthophosphate <=> Guanine + alpha-D-Ribose 1-phosphate (R02147, EC 2.4.2.1). Catalysed by purine-nucleoside/S-methyl-5'-thioadenosine phosphorylase / adenosine deaminase: SOTONG1_00058.
3) Guanine => Xanthine. Reaction R01676. No gene is listed for this step.
4) Xanthine => Urate. Reaction R02103 or R02107. No gene is listed for this step.

Further reactions:
- AMP => Adenine. AMP + H2O <=> Adenine + D-Ribose 5-phosphate (R00182, EC 3.2.2.4). Catalysed by AMP nucleosidase: SOTONG1_00804.
- dGMP => Deoxyguanosine. dGMP + H2O <=> Deoxyguanosine + Orthophosphate (R01968, EC 3.1.3.5). Catalysed by 5'/3'-nucleotidase: SOTONG1_00225.
- dGMP <=> dGDP. ATP + dGMP <=> ADP + dGDP (R02090, EC 2.7.4.8). Catalysed by guanylate kinase: SOTONG1_00032.
- UMP => Uridine. UMP + H2O <=> Uridine + Orthophosphate (R00963, EC 3.1.3.5). Catalysed by 5'/3'-nucleotidase: SOTONG1_00225.
- CMP => Cytidine. CMP + H2O <=> Cytidine + Orthophosphate (R00511, EC 3.1.3.5). Catalysed by 5'/3'-nucleotidase: SOTONG1_00225.
- CMP <=> CDP. ATP + CMP <=> ADP + CDP (R00512, EC 2.7.4.25). Catalysed by CMP/dCMP kinase: SOTONG1_00478.
- dUMP => dUDP. ATP + dUMP <=> ADP + dUDP (R02098, EC 2.7.4.9). Catalysed by dTMP kinase: SOTONG1_00193.
- dUMP => Deoxyuridine. dUMP + H2O <=> Deoxyuridine + Orthophosphate (R02102, EC 3.1.3.5). Catalysed by 5'/3'-nucleotidase: SOTONG1_00225.
- dCMP => Deoxycytidine. dCMP + H2O <=> Deoxycytidine + Orthophosphate (R01664, EC 3.1.3.5). Catalysed by 5'/3'-nucleotidase: SOTONG1_00225.
- dCMP <=> dCDP. ATP + dCMP <=> ADP + dCDP (R01665, EC 2.7.4.25). Catalysed by CMP/dCMP kinase: SOTONG1_00478.
- dCTP => dUTP. dCTP + H2O <=> dUTP + Ammonia (R02325, EC 3.5.4.13). Catalysed by dCTP deaminase: SOTONG1_00041.
- dTMP => Thymidine. dTMP + H2O <=> Thymidine + Orthophosphate (R01569, EC 3.1.3.5). Catalysed by 5'/3'-nucleotidase: SOTONG1_00225.
- dTTP => dTMP. dTTP + H2O <=> dTMP + Diphosphate (R11323, EC 3.6.1.-). Catalysed by nucleoside triphosphate pyrophosphatase: SOTONG1_00366.
- Adenosine <=> Adenine. Adenosine + Orthophosphate <=> Adenine + alpha-D-Ribose 1-phosphate (R01561, EC 2.4.2.1). Catalysed by purine-nucleoside/S-methyl-5'-thioadenosine phosphorylase / adenosine deaminase: SOTONG1_00058.
- Xanthosine 5'-phosphate => Xanthosine. Xanthosine 5'-phosphate + H2O <=> Xanthosine + Orthophosphate (R02719, EC 3.1.3.5). Catalysed by 5'/3'-nucleotidase: SOTONG1_00225.
- UTP => UMP. UTP + H2O <=> UMP + Diphosphate (R00662, EC 3.6.1.-). Catalysed by nucleoside triphosphate pyrophosphatase: SOTONG1_00366.
- CTP => CMP. CTP + H2O <=> CMP + Diphosphate (R00515, EC 3.6.1.-). Catalysed by nucleoside triphosphate pyrophosphatase: SOTONG1_00366.
- XTP => Xanthosine 5'-phosphate. XTP + H2O <=> Xanthosine 5'-phosphate + Diphosphate (R02720, EC 3.6.1.66). Catalysed by XTP/dITP diphosphohydrolase: SOTONG1_00641.
- dIDP <=> dITP. ATP + dIDP <=> ADP + dITP (R03530, EC 2.7.4.6). Catalysed by nucleoside-diphosphate kinase: SOTONG1_00531.
- dITP => 2'-Deoxyinosine 5'-phosphate. dITP + H2O <=> 2'-Deoxyinosine 5'-phosphate + Diphosphate (R03531, EC 3.6.1.66). Catalysed by XTP/dITP diphosphohydrolase: SOTONG1_00641.
- 2'-Deoxyinosine 5'-phosphate => Deoxyinosine. 2'-Deoxyinosine 5'-phosphate + H2O <=> Deoxyinosine + Orthophosphate (R12958, EC 3.1.3.5). Catalysed by 5'/3'-nucleotidase: SOTONG1_00225.
- IDP <=> ITP. ATP + IDP <=> ADP + ITP (R00722, EC 2.7.4.6). Catalysed by nucleoside-diphosphate kinase: SOTONG1_00531.
- dAMP <=> dADP. ATP + dAMP <=> ADP + dADP (R01547, EC 2.7.4.3). Catalysed by adenylate kinase: SOTONG1_00129.
- dAMP => Deoxyadenosine. dAMP + H2O <=> Deoxyadenosine + Orthophosphate (R02088, EC 3.1.3.5). Catalysed by 5'/3'-nucleotidase: SOTONG1_00225.

Name of this pathway: Nucleotide metabolism - Chlamydia trachomatis G/SotonG1
KEGG pathway ctrg01232
Class: Pathway map

Modules complete in this genome:
- Pyrimidine ribonucleotide biosynthesis, UMP => UDP/UTP,CDP/CTP (M00052)
- Deoxyribonucleotide biosynthesis, ADP/GDP/CDP/UDP => dATP/dGTP/dCTP/dUTP (M00053)
